AGORA2 Escherichia coli SEPT362: Sulfur metabolism
Organism: Escherichia coli SEPT362
8 reactions and 10 genes.

1. Adenosine phosphosulfate reductase (Menaquinol) (APSRmq), EC 1.8.4.8
   Menaquinol 8 + Phosphoadenosine phosphosulfate => 2 H+ + Menaquinone 8 + adenosine 3,5-bismonophosphate(4-) + Sulfite  (cytosol)
   Genes: 1196033.3.2849_12.peg

2. sulfite reductase (NADPH2) (SULRi), EC 1.8.1.2
   5 H+ + 3 NADPH + Sulfite => 3 H2O + Hydrogen sulfide + 3 NADP+  (cytosol)
   Genes: 1196033.3.2850_14.peg or 1196033.3.2851_15.peg

3. Thiosulfate Sulfurtransferase (THSFST), EC 2.8.1.1
   hydrogen cyanide + thiosulfate(2-) <=> H+ + Sulfite + thiocyanate  (cytosol)
   Genes: A364_RS07590
   MetaNetX MNXR68599

4. Sulfate adenyltransferase (SADT2), EC 2.7.7.4
   ATP + GTP + H2O + sulfate => 5-adenylyl sulfate(2-) + GDP + phosphate + Diphosphate  (cytosol)
   Genes: A364_RS11360 and A364_RS11365
   MetaNetX MNXR69878

5. Taurine dioxygenase (TAUDO), EC 1.14.11.17
   2-Oxoglutarate + O2 + Taurine => Aminoacetaldehyde + CO2 + H+ + Sulfite + Succinate  (cytosol)
   Genes: A364_RS22455
   MetaNetX MNXR69939

6. FMN-dependent monooxygenase taurine (TFMO2)
   Reduced FMN + O2 + Taurine => Aminoacetaldehyde + FMN + H2O + H+ + Sulfite  (cytosol)
   Genes: A364_RS19490
   MetaNetX MNXR82821

7. AMP,sulfite:thioredoxin-disulfide oxidoreductase(adenosine-5-phosphosulfate-forming) (PAAMOR), EC 1.8.4.10
   H2O + Phosphoadenosine phosphosulfate + Reduced thioredoxin => AMP + 2 H+ + phosphate + Sulfite + Oxidized thioredoxin  (cytosol)
   Genes: A364_RS11305 and unknown gene
   MetaNetX MNXR81713

8. Thioredoxin reductase (EC 1.8.1.9) (TRDRr)
   H+ + NADPH + Oxidized thioredoxin <=> NADP+ + Reduced thioredoxin  (cytosol)
   Genes: A364_RS19955
   MetaNetX MNXR84310